EMBL GEMs Rhodomicrobium sp R RK 3: Pyruvate metabolism
Organism: Rhodomicrobium sp R RK 3
10 reactions and 13 genes.
The model file names no subsystems; reactions are grouped by the subsystem or pathway that their identifiers have in BiGG, VMH, KEGG or MetaCyc, so a group may be only a fragment of its pathway.

reaction | equation | compartment | EC | gene rule | PMID
ACKr: Acetate kinase | Acetate + ATP <=> Acetyl phosphate + ADP | cytosol | 2.7.2.15 | - | -
ACS: Acetyl-CoA synthetase | Acetate + ATP + CoA => Acetyl-CoA + AMP + Diphosphate | cytosol | 6.2.1.1 | WP_088344944.1 or WP_088348468.1 | -
ACALD: Acetaldehyde dehydrogenase (acetylating) | Acetaldehyde + CoA + NAD+ <=> Acetyl-CoA + H+ + NADH | cytosol | 1.2.1.10 | WP_088348722.1 | -
ADHEr: Acetaldehyde dehydrogenase | Acetyl-CoA + 2 H+ + 2 NADH => CoA + Ethanol + 2 NAD+ | cytosol | - | WP_088348722.1 | -
ALCD2x: Alcohol dehydrogenase (ethanol) | Ethanol + NAD+ <=> Acetaldehyde + H+ + NADH | cytosol | 1.1.1.71 | WP_088343278.1 or WP_088344250.1 or WP_088344384.1 or WP_088346423.1 or WP_088348722.1 | -
ALCD2ir: Alcohol dehydrogenase  reverse rxn  acetaldehyde   ethanol | Acetaldehyde + H+ + NADH => Ethanol + NAD+ | cytosol | 1.1.1.71 | WP_088343278.1 or WP_088346423.1 or WP_088348722.1 or WP_088348808.1 | -
ALR3: Aldose reductase (acetol) | Acetol + H+ + NADPH => (S)-Propane-1,2-diol + NADP+ | cytosol | - | - | -
LALDO: D-Lactaldehyde NAD+ oxidoreductase (glutathione-formylating) | Reduced glutathione + D-Lactaldehyde + NAD+ <=> H+ + (R)-S-Lactoylglutathione + NADH | cytosol | - | WP_088343464.1 or WP_088344250.1 | -
PFOR: Pyruvate flavodoxin oxidoreductase | CoA + H+ + Pyruvate + Flavodoxin (oxidized) - obsolete => Acetyl-CoA + CO2 + Flavodoxin (reduced) - obsolete | cytosol | 1.2.7.-, 1.2.7.1 | (WP_088343006.1 and WP_088347184.1) or (WP_088344538.1 and WP_088347184.1) | -
PYRDC: Pyruvate decarboxylase | H+ + Pyruvate => Acetaldehyde + CO2 | cytosol | 4.1.1.1 | WP_088343666.1 | -

Genes: WP_088348722.1, WP_088344944.1, WP_088348468.1, WP_088343278.1, WP_088346423.1, WP_088348808.1, WP_088344250.1, WP_088344384.1, WP_088343464.1, WP_088343006.1, WP_088347184.1, WP_088344538.1, WP_088343666.1